Reactions with no subsystem in Lactobacillus curvatus CRL 705
Subsystem of AGORA 1.03 Lactobacillus curvatus CRL 705, a genome-scale metabolic model of Lactobacillus curvatus CRL 705. It holds 5 reactions and 7 genes.

- ADP [cytosol] + 4 H+ [extracellular space] + phosphate [cytosol] → ATP [cytosol] + H2O [cytosol] + 3 H+ [cytosol]. ATP synthase (four protons for one ATP), encoded by unknown gene and g.23895.CDS.121 and unknown genes and g.23895.CDS.130 and g.23895.CDS.706 and g.23895.CDS.170 and unknown gene and g.23895.CDS.681.
- H+ + Menaquinone 8 + NADH → Menaquinol 8 + NAD+ in the cytosol. NADH dehydrogenase (menaquinone-8 & 0 protons), encoded by g.23895.CDS.1062 or g.23895.CDS.1487.
- H+ + NADH + Ubiquinone-8 → NAD+ + Ubiquinol-8 in the cytosol. NADH dehydrogenase (ubiquinone-8 ), encoded by g.23895.CDS.1062 or g.23895.CDS.1487.
- 2-Demethylmenaquinone 8 + H+ + NADH → 2-Demethylmenaquinol 8 + NAD+ in the cytosol. NADH dehydrogenase (demethylmenaquinone-8 & 0 protons), encoded by g.23895.CDS.1487 or g.23895.CDS.1062.
- 0.0079397 10-Formyltetrahydrofolate + 0.0079397 2-Demethylmenaquinone 8 + 0.0079397 5-Methyltetrahydrofolate + 0.0079397 acyl carrier protein + 0.0018061 Peptidoglycan polymer (n subunits) + 0.0079397 Adenosylcobalamin + 0.0018061 Anteisoheptadecanoyllipoteichoic acid (n=24), linked, unsubstituted + 0.0018061 Anteisoheptadecanoyllipoteichoic acid (n=24), linked, N-acetyl-D-glucosamine + 0.0018061 Anteisoheptadecanoyllipoteichoic acid (n=24), linked, D-alanine substituted + 0.0018061 Anteisoheptadecanoyllipoteichoic acid (n=24), linked, glucose substituted + 0.26756 L-alanine + 0.0079397 S-Adenosyl-L-methionine + 0.1934 L-argininium(1+) + 0.14833 L-asparagine + 0.14833 L-aspartate(1-) + 41.2914 ATP + 0.0079397 calcium(2+) + 0.0079397 Chloride + 0.0085871 cardiolipin (tetraoctadecanoyl, n-C18:0) + 0.0085871 cardiolipin (14-methyl-hexadecanoyl, anteiso-C17) + 0.0085871 cardiolipin (15-methyl-hexadecanoyl, iso-C17) + 0.0079397 CoA + 0.0079397 Co2+ + 0.026124 CTP + 0.0079397 Cu2+ + 0.056954 L-cysteine + 0.015626 dATP + 0.011249 dCTP + 0.011249 dGTP + DNA replication + 0.015626 dTTP + 0.0079397 FAD + 0.0079397 Fe2+ + 0.0079397 Fe3+ + 0.26101 L-glutamine + 0.26101 L-glutamate(1-) + 0.40933 Glycine + 0.0018061 glycerol teichoic acid (n=45), linked, unsubstituted + 0.0018061 glycerol teichoic acid (n=45), linked, D-ala substituted + 0.0018061 glycerol teichoic acid (n=45), linked, glucose substituted + 0.0079397 Reduced glutathione + 0.042403 GTP + 41.257 H+ + 0.081948 L-histidine + 0.0018061 Isoheptadecanoyllipoteichoic acid (n=24), linked, unsubstituted + 0.0018061 Isoheptadecanoyllipoteichoic acid (n=24), linked, N-acetyl-D-glucosamine + 0.0018061 Isoheptadecanoyllipoteichoic acid (n=24), linked, D-alanine substituted + 0.0018061 Isoheptadecanoyllipoteichoic acid (n=24), linked, glucose substituted + 0.27043 L-isoleucine + 0.0079397 potassium + 0.34746 L-leucine + 0.3237 L-lysinium(1+) + 0.1135 L-methionine + 0.0079397 magnesium + 0.0079397 Mn2+ + 0.0079397 Menaquinone 8 + 0.0079397 NAD+ + 0.0079397 NADP+ + 0.0085871 phosphatidylethanolamine (dioctadecanoyl, n-C18:0) + 0.0085871 Phosphatidylethanolamine (14-methyl-hexadecanoyl, anteiso-C17) + 0.0085871 Phosphatidylethanolamine (15-methyl-hexadecanoyl, iso-C17) + 0.0085871 Phosphatidylglycerol (dioctadecanoyl, n-C18:0) + 0.0085871 Phosphatidylglycerol (14-methyl-hexadecanoyl, anteiso-C17) + 0.0085871 Phosphatidylglycerol (15-methyl-hexadecanoyl, iso-C17) + 0.17619 L-phenylalanine + 0.0079397 Protoheme + 0.16103 L-proline + Protein biosynthesis + 0.0079397 Putrescine + 0.0079397 Pyridoxal 5-phosphate + 0.0079397 Ubiquinone-8 + 0.0079397 Riboflavin + RNA transcription + 0.21675 L-serine + 0.0079397 Siroheme + 0.0079397 sulfate + 0.0079397 Spermidine + 0.0018061 Stearoyllipoteichoic acid (n=24), linked, unsubstituted + 0.0018061 Stearoyllipoteichoic acid (n=24), linked, N-acetyl-D-glucosamine + 0.0018061 Stearoyllipoteichoic acid (n=24), linked, D-alanine substituted + 0.0018061 Stearoyllipoteichoic acid (n=24), linked, glucose substituted + 0.0018061 minor teichoic acid (acetylgalactosamine glucose phosphate, n=30) + 0.0079397 5,6,7,8-Tetrahydrofolate + 0.0079397 Thiamine diphosphate + 0.18684 L-threonine + 0.054496 L-tryptophan + 0.11104 L-tyrosine + 0.0018061 Undecaprenyl diphosphate + 0.028225 UTP + 0.30772 L-valine + 0.0079397 Zinc → 0.0072242 Peptidoglycan polymer (n-1 subunits) + 41.257 ADP + 0.0079397 apoprotein + Produced biomass + 0.0079397 Cobinamide + 0.0079397 5,6-Dimethylbenzimidazole + 45.354 H2O + 41.2491 phosphate + 0.1849 Diphosphate in the cytosol. biomass154, no gene assigned.

Genes: g.23895.CDS.121, g.23895.CDS.130, g.23895.CDS.706, g.23895.CDS.170, g.23895.CDS.681, g.23895.CDS.1062, g.23895.CDS.1487